A KEGG organism pathway
Organism: Azospirillum thermophilum (Prokaryotes > Bacteria > Alphaproteobacteria > Azospirillum) (part 1 of 2)
Projected from a reference pathway through KEGG orthologs, so not all of it need apply to this organism.

Reaction sequence 1:
1. Cob(II)yrinate a,c diamide => Adenosyl cobyrinate a,c diamide. 2 ATP + 2 Cob(II)yrinate a,c diamide + [Reduced NADPH---hemoprotein reductase] <=> 2 Triphosphate + 2 Adenosyl cobyrinate a,c diamide + [Oxidized NADPH---hemoprotein reductase] (R12184, EC 2.5.1.17). Catalysed by cob(I)alamin adenosyltransferase: DEW08_23350; cob(I)alamin adenosyltransferase: cobO (DEW08_13970).
2. Adenosyl cobyrinate a,c diamide => Adenosyl cobyrinate hexaamide. Adenosyl cobyrinate a,c diamide + 4 L-Glutamine + 4 ATP + 4 H2O <=> Adenosyl cobyrinate hexaamide + 4 L-Glutamate + 4 Orthophosphate + 4 ADP (R05225, EC 6.3.5.10). Catalysed by adenosylcobyric acid synthase: DEW08_13965.
3. Adenosyl cobyrinate hexaamide => Adenosyl cobinamide. ATP + Adenosyl cobyrinate hexaamide + (R)-1-Aminopropan-2-ol <=> ADP + Orthophosphate + Adenosyl cobinamide (R07302, EC 6.3.1.10). Catalysed by cobalamin biosynthesis protein CobC: DEW08_13955; adenosylcobinamide-phosphate synthase: DEW08_07865, DEW08_13960.
4. Adenosyl cobinamide => Adenosyl cobinamide phosphate. Adenosyl cobinamide + ATP <=> Adenosyl cobinamide phosphate + ADP (R05221, EC 2.7.1.156). Catalysed by adenosylcobinamide kinase / adenosylcobinamide-phosphate guanylyltransferase: DEW08_13975. Alternatively: Adenosyl cobinamide + GTP <=> Adenosyl cobinamide phosphate + GDP (R06558, EC 2.7.1.156). Catalysed by adenosylcobinamide kinase / adenosylcobinamide-phosphate guanylyltransferase: DEW08_13975.
  Alternative to steps 3-4: Adenosyl cobyrinate hexaamide => Adenosyl cobinamide phosphate. Adenosyl cobyrinate hexaamide + D-1-Aminopropan-2-ol O-phosphate + ATP <=> Adenosyl cobinamide phosphate + ADP + Orthophosphate (R06529, EC 6.3.1.10). Catalysed by cobalamin biosynthesis protein CobC: DEW08_13955; adenosylcobinamide-phosphate synthase: DEW08_07865, DEW08_13960.
5. Adenosyl cobinamide phosphate => Adenosine-GDP-cobinamide. Adenosyl cobinamide phosphate + GTP <=> Adenosine-GDP-cobinamide + Diphosphate (R05222, EC 2.7.7.62). Catalysed by adenosylcobinamide kinase / adenosylcobinamide-phosphate guanylyltransferase: DEW08_13975.
6. New starting compound: Dimethylbenzimidazole => N1-(5-Phospho-alpha-D-ribosyl)-5,6-dimethylbenzimidazole. Nicotinate D-ribonucleotide + Dimethylbenzimidazole <=> Nicotinate + N1-(5-Phospho-alpha-D-ribosyl)-5,6-dimethylbenzimidazole + H+ (R04148, EC 2.4.2.21). Catalysed by nicotinate-nucleotide--dimethylbenzimidazole phosphoribosyltransferase: cobT (DEW08_08845).
7. N1-(5-Phospho-alpha-D-ribosyl)-5,6-dimethylbenzimidazole => alpha-Ribazole. N1-(5-Phospho-alpha-D-ribosyl)-5,6-dimethylbenzimidazole + H2O <=> alpha-Ribazole + Orthophosphate (R04594, EC 3.1.3.73). Catalysed by alpha-ribazole phosphatase: DEW08_08825.
8. Adenosine-GDP-cobinamide + alpha-Ribazole => Cobamide coenzyme. Cobamide coenzyme + GMP <=> Adenosine-GDP-cobinamide + alpha-Ribazole (R05223, EC 2.7.8.26). Catalysed by adenosylcobinamide-GDP ribazoletransferase: cobS (DEW08_08830).

Reaction sequence 2 (genes listed for only part of it):
1. GTP => Formamidopyrimidine nucleoside triphosphate. GTP + H2O <=> Formamidopyrimidine nucleoside triphosphate (R00428, EC 3.5.4.16). Catalysed by GTP cyclohydrolase IA: folE (DEW08_06375).
2. Formamidopyrimidine nucleoside triphosphate => 2,5-Diaminopyrimidine nucleoside triphosphate. Formamidopyrimidine nucleoside triphosphate + H2O <=> 2,5-Diaminopyrimidine nucleoside triphosphate + Formate (R05046, EC 3.5.4.16). Catalysed by GTP cyclohydrolase IA: folE.
3. 2,5-Diaminopyrimidine nucleoside triphosphate <=> 2,5-Diamino-6-(5'-triphosphoryl-3',4'-trihydroxy-2'-oxopentyl)-amino-4-oxopyrimidine (R05048, EC 3.5.4.16). Catalysed by GTP cyclohydrolase IA: folE.
4. 2,5-Diamino-6-(5'-triphosphoryl-3',4'-trihydroxy-2'-oxopentyl)-amino-4-oxopyrimidine => 7,8-Dihydroneopterin 3'-triphosphate. 7,8-Dihydroneopterin 3'-triphosphate + H2O <=> 2,5-Diamino-6-(5'-triphosphoryl-3',4'-trihydroxy-2'-oxopentyl)-amino-4-oxopyrimidine (R04639, EC 3.5.4.16). Catalysed by GTP cyclohydrolase IA: folE.
5. 7,8-Dihydroneopterin 3'-triphosphate => Dihydroneopterin phosphate. Reaction R04638. No gene is listed for this step.
6. Dihydroneopterin phosphate => 7,8-Dihydroneopterin. Reaction R04621. No gene is listed for this step.
  Alternative to steps 5-6: 7,8-Dihydroneopterin 3'-triphosphate => 7,8-Dihydroneopterin. 7,8-Dihydroneopterin 3'-triphosphate + 3 H2O <=> 7,8-Dihydroneopterin + 3 Orthophosphate (R04620, EC 3.1.3.1). Catalysed by alkaline phosphatase: DEW08_19865, DEW08_19875.
7. 7,8-Dihydroneopterin => 6-(Hydroxymethyl)-7,8-dihydropterin. 7,8-Dihydroneopterin <=> Glycolaldehyde + 6-(Hydroxymethyl)-7,8-dihydropterin (R03504, EC 4.1.2.25). Catalysed by 7,8-dihydroneopterin aldolase/epimerase/oxygenase: DEW08_23090.
8. 6-(Hydroxymethyl)-7,8-dihydropterin => 6-Hydroxymethyl-7,8-dihydropterin diphosphate. ATP + 6-(Hydroxymethyl)-7,8-dihydropterin <=> AMP + 6-Hydroxymethyl-7,8-dihydropterin diphosphate (R03503, EC 2.7.6.3). Catalysed by 2-amino-4-hydroxy-6-hydroxymethyldihydropteridine diphosphokinase: folK (DEW08_24835).
9. From the product of step 7: 6-(Hydroxymethyl)-7,8-dihydropterin => Dihydropteroate. 6-(Hydroxymethyl)-7,8-dihydropterin + 4-Aminobenzoate <=> Dihydropteroate + H2O (R03066, EC 2.5.1.15). Catalysed by dihydropteroate synthase: folP (DEW08_23800).
10. From the product of step 8: 6-Hydroxymethyl-7,8-dihydropterin diphosphate => Dihydropteroate. 6-Hydroxymethyl-7,8-dihydropterin diphosphate + 4-Aminobenzoate <=> Diphosphate + Dihydropteroate (R03067, EC 2.5.1.15). Catalysed by dihydropteroate synthase: folP.
11. Dihydropteroate => Dihydrofolate. ATP + Dihydropteroate + L-Glutamate <=> ADP + Orthophosphate + Dihydrofolate (R02237, EC 6.3.2.12, 6.3.2.17). Catalysed by dihydrofolate synthase / folylpolyglutamate synthase: DEW08_07915.
12. Dihydrofolate <=> Tetrahydrofolate. Tetrahydrofolate + NAD+ <=> Dihydrofolate + NADH + H+ (R00936, EC 1.5.1.3). Catalysed by dihydrofolate reductase: DEW08_07390. Alternatively: Tetrahydrofolate + NADP+ <=> Dihydrofolate + NADPH + H+ (R00939, EC 1.5.1.3). Catalysed by dihydrofolate reductase: DEW08_07390.

Reaction sequence 3:
1. UMP <=> UDP. ATP + UMP <=> ADP + UDP (R00158, EC 2.7.4.22). Catalysed by uridylate kinase: DEW08_05950.
2. UDP <=> UTP. ATP + UDP <=> ADP + UTP (R00156, EC 2.7.4.6). Catalysed by nucleoside-diphosphate kinase: DEW08_12300.
3. UTP => CTP. ATP + UTP + Ammonia <=> ADP + Orthophosphate + CTP (R00571, EC 6.3.4.2). Catalysed by CTP synthase: DEW08_01885. Alternatively: ATP + UTP + L-Glutamine + H2O <=> ADP + Orthophosphate + CTP + L-Glutamate (R00573, EC 6.3.4.2). Catalysed by CTP synthase: DEW08_01885.
4. CTP <=> CDP. ATP + CDP <=> ADP + CTP (R00570, EC 2.7.4.6). Catalysed by nucleoside-diphosphate kinase: DEW08_12300.

Reaction sequence 4:
1. Pantothenate => D-4'-Phosphopantothenate. ATP + Pantothenate <=> ADP + D-4'-Phosphopantothenate (R03018, EC 2.7.1.33). Catalysed by type III pantothenate kinase: DEW08_06045.
2. D-4'-Phosphopantothenate => (R)-4'-Phosphopantothenoyl-L-cysteine. CTP + D-4'-Phosphopantothenate + L-Cysteine <=> CMP + Diphosphate + (R)-4'-Phosphopantothenoyl-L-cysteine (R04231, EC 6.3.2.5). Catalysed by phosphopantothenoylcysteine decarboxylase / phosphopantothenate---cysteine ligase: coaBC (DEW08_18105).
3. (R)-4'-Phosphopantothenoyl-L-cysteine => Pantetheine 4'-phosphate. (R)-4'-Phosphopantothenoyl-L-cysteine <=> Pantetheine 4'-phosphate + CO2 (R03269, EC 4.1.1.36). Catalysed by phosphopantothenoylcysteine decarboxylase / phosphopantothenate---cysteine ligase: coaBC.
4. Pantetheine 4'-phosphate => Dephospho-CoA. ATP + Pantetheine 4'-phosphate <=> Diphosphate + Dephospho-CoA (R03035, EC 2.7.7.3). Catalysed by pantetheine-phosphate adenylyltransferase: DEW08_02245.
5. Dephospho-CoA => CoA. ATP + Dephospho-CoA <=> ADP + CoA (R00130, EC 2.7.1.24). Catalysed by dephospho-CoA kinase: DEW08_07080.

Reaction sequence 5:
1. GTP => (8S)-3',8-Cyclo-7,8-dihydroguanosine 5'-triphosphate. GTP + S-Adenosyl-L-methionine + Reduced acceptor <=> (8S)-3',8-Cyclo-7,8-dihydroguanosine 5'-triphosphate + 5'-Deoxyadenosine + L-Methionine + Acceptor (R09394, EC 4.1.99.22). Catalysed by GTP 3',8-cyclase: moaA (DEW08_05345), DEW08_11290.
2. (8S)-3',8-Cyclo-7,8-dihydroguanosine 5'-triphosphate => Precursor Z. (8S)-3',8-Cyclo-7,8-dihydroguanosine 5'-triphosphate + H2O <=> Precursor Z + Diphosphate (R11372, EC 4.6.1.17). Catalysed by cyclic pyranopterin monophosphate synthase: moaC (DEW08_01815).
3. Precursor Z => Molybdopterin. Precursor Z + 2 Thiocarboxy-[sulfur-carrier protein] <=> Molybdopterin + 2 Sulfur-carrier protein (R09395, EC 2.8.1.12). Catalysed by molybdopterin synthase catalytic subunit: DEW08_04420.
4. Molybdopterin => Adenylated molybdopterin. ATP + Molybdopterin <=> Diphosphate + Adenylated molybdopterin (R09726, EC 2.7.7.75). Catalysed by molybdopterin adenylyltransferase: moaB (DEW08_23160); molybdopterin adenylyltransferase: DEW08_21495.
5. Adenylated molybdopterin => Molybdoenzyme molybdenum cofactor. Adenylated molybdopterin + Molybdate <=> Molybdoenzyme molybdenum cofactor + AMP + H2O (R09735, EC 2.10.1.1). Catalysed by molybdopterin molybdotransferase: DEW08_01810, DEW08_04430, DEW08_17300.

Reaction sequence 6:
1. IMP => N6-(1,2-Dicarboxyethyl)-AMP. GTP + IMP + L-Aspartate <=> GDP + Orthophosphate + N6-(1,2-Dicarboxyethyl)-AMP (R01135, EC 6.3.4.4). Catalysed by adenylosuccinate synthase: DEW08_23875.
2. N6-(1,2-Dicarboxyethyl)-AMP => AMP. N6-(1,2-Dicarboxyethyl)-AMP <=> Fumarate + AMP (R01083, EC 4.3.2.2). Catalysed by adenylosuccinate lyase: DEW08_15000.
3. AMP => ADP. ATP + AMP <=> 2 ADP (R00127, EC 2.7.4.3). Catalysed by adenylate kinase: DEW08_10500, DEW08_27900.
4. ADP => ATP. ATP + NDP <=> ADP + Nucleoside triphosphate (R00331, EC 2.7.4.6). Catalysed by nucleoside-diphosphate kinase: DEW08_12300.

Reaction sequence 7:
1. L-Glutamate => gamma-L-Glutamyl-L-cysteine. ATP + L-Glutamate + L-Cysteine <=> ADP + Orthophosphate + gamma-L-Glutamyl-L-cysteine (R00894, EC 6.3.2.2). Catalysed by glutamate---cysteine ligase: DEW08_10055.
2. gamma-L-Glutamyl-L-cysteine => Glutathione. ATP + gamma-L-Glutamyl-L-cysteine + Glycine <=> ADP + Orthophosphate + Glutathione (R00497, EC 6.3.2.3). Catalysed by glutathione synthase: DEW08_06125.

Reaction sequence 8 (genes listed for only part of it):
1. Octanoyl-[acp] => [Lipoyl-carrier protein E2]-N6-octanoyl-L-lysine. Reaction R12427. No gene is listed for this step.
2. [Lipoyl-carrier protein E2]-N6-octanoyl-L-lysine => Enzyme N6-(dihydrolipoyl)lysine. [Lipoyl-carrier protein E2]-N6-octanoyl-L-lysine + [Fe-S] cluster scaffold protein carrying a [4Fe-4S]2+ cluster + 2 S-Adenosyl-L-methionine + 2 Reduced [2Fe-2S] ferredoxin + 8 H+ <=> Enzyme N6-(dihydrolipoyl)lysine + [Fe-S] cluster scaffold protein + 2 Hydrogen sulfide + 4 Fe2+ + 2 L-Methionine + 2 5'-Deoxyadenosine + 2 Oxidized [2Fe-2S] ferredoxin (R12423, EC 2.8.1.8). Catalysed by lipoyl synthase: lipA (DEW08_13170), lipA (DEW08_25825).
3. From the substrate of step 1: Octanoyl-[acp] => [Glycine cleavage system H]-N6-octanoyl-L-lysine. Reaction R12428. No gene is listed for this step.
4. [Glycine cleavage system H]-N6-octanoyl-L-lysine => Dihydrolipoylprotein. [Glycine cleavage system H]-N6-octanoyl-L-lysine + [Fe-S] cluster scaffold protein carrying a [4Fe-4S]2+ cluster + 2 S-Adenosyl-L-methionine + 2 Reduced [2Fe-2S] ferredoxin + 8 H+ <=> Dihydrolipoylprotein + [Fe-S] cluster scaffold protein + 2 Hydrogen sulfide + 4 Fe2+ + 2 L-Methionine + 2 5'-Deoxyadenosine + 2 Oxidized [2Fe-2S] ferredoxin (R12424, EC 2.8.1.8). Catalysed by lipoyl synthase: lipA.

Reaction sequence 9 (genes listed for only part of it):
1. L-Glutamate => L-Glutamyl-tRNA(Glu). tRNA(Glu) + L-Glutamate + ATP <=> L-Glutamyl-tRNA(Glu) + Diphosphate + AMP (R05578, EC 6.1.1.17). Catalysed by glutamyl-tRNA synthetase: DEW08_05870, DEW08_15155.
2. L-Glutamyl-tRNA(Glu) => (S)-4-Amino-5-oxopentanoate. L-Glutamyl-tRNA(Glu) + NADPH + H+ <=> (S)-4-Amino-5-oxopentanoate + tRNA(Glu) + NADP+ (R04109, EC 1.2.1.70). Catalysed by glutamyl-tRNA reductase: DEW08_08085.
3. (S)-4-Amino-5-oxopentanoate => 5-Aminolevulinate. Reaction R02272. No gene is listed for this step.
4. 5-Aminolevulinate => Porphobilinogen. 2 5-Aminolevulinate <=> Porphobilinogen + 2 H2O (R00036, EC 4.2.1.24). Catalysed by porphobilinogen synthase: DEW08_13730.
5. Porphobilinogen => Hydroxymethylbilane. 4 Porphobilinogen + H2O <=> Hydroxymethylbilane + 4 Ammonia (R00084, EC 2.5.1.61). Catalysed by hydroxymethylbilane synthase: DEW08_17260, DEW08_19075.
6. Hydroxymethylbilane => Uroporphyrinogen III. Hydroxymethylbilane <=> Uroporphyrinogen III + H2O (R03165, EC 4.2.1.75). Catalysed by uroporphyrinogen-III synthase: DEW08_05845, DEW08_26400.
7. Uroporphyrinogen III => Coproporphyrinogen III. Uroporphyrinogen III <=> Coproporphyrinogen III + 4 CO2 (R03197, EC 4.1.1.37). Catalysed by uroporphyrinogen decarboxylase: DEW08_07060.
8. Coproporphyrinogen III => Protoporphyrinogen IX. Coproporphyrinogen III + Oxygen <=> Protoporphyrinogen IX + 2 CO2 + 2 H2O (R03220, EC 1.3.3.3). Catalysed by coproporphyrinogen III oxidase: DEW08_03895. Alternatively: Coproporphyrinogen III + 2 S-Adenosyl-L-methionine <=> Protoporphyrinogen IX + 2 CO2 + 2 L-Methionine + 2 5'-Deoxyadenosine (R06895, EC 1.3.98.3). Catalysed by oxygen-independent coproporphyrinogen III oxidase: hemN (DEW08_16670).
9. Protoporphyrinogen IX => Protoporphyrin. Protoporphyrinogen IX + 3 Acceptor <=> Protoporphyrin + 3 Reduced acceptor (R12605, EC 1.3.99.-). Catalysed by protoporphyrinogen IX oxidase: hemJ (DEW08_07050).
10. Protoporphyrin => Heme. Protoporphyrin + Fe2+ <=> Heme + 2 H+ (R00310, EC 4.98.1.1). Catalysed by protoporphyrin/coproporphyrin ferrochelatase: hemH (DEW08_07055).

Reaction sequence 10 (genes listed for only part of it):
1. Uroporphyrinogen III => Precorrin 2. 2 S-Adenosyl-L-methionine + Uroporphyrinogen III <=> 2 S-Adenosyl-L-homocysteine + Precorrin 2 (R03194, EC 2.1.1.107). Catalysed by uroporphyrin-III C-methyltransferase: cobA (DEW08_00490), cobA (DEW08_00695), cobA (DEW08_13320), cobA (DEW08_19030).
2. Precorrin 2 => Sirohydrochlorin. Reaction R03947. No gene is listed for this step.
3. Sirohydrochlorin => Cobalt-sirohydrochlorin. Reaction R05807. No gene is listed for this step.
4. Cobalt-sirohydrochlorin => Cobalt-factor III. Cobalt-sirohydrochlorin + S-Adenosyl-L-methionine <=> Cobalt-factor III + S-Adenosyl-L-homocysteine (R05808, EC 2.1.1.151). Catalysed by precorrin-2/cobalt-factor-2 C20-methyltransferase: DEW08_00455.
5. Cobalt-factor III => Cobalt-precorrin 4. S-Adenosyl-L-methionine + Cobalt-factor III + Reduced acceptor <=> S-Adenosyl-L-homocysteine + Cobalt-precorrin 4 + Acceptor (R11580, EC 2.1.1.272). Catalysed by precorrin-3B C17-methyltransferase / cobalt-factor III methyltransferase: cobJ (DEW08_00460).
6. Cobalt-precorrin 4 => Cobalt-precorrin 5A. Cobalt-precorrin 4 + S-Adenosyl-L-methionine <=> Cobalt-precorrin 5A + S-Adenosyl-L-homocysteine (R05810, EC 2.1.1.271). Catalysed by precorrin-4/cobalt-precorrin-4 C11-methyltransferase: cobM (DEW08_00480).
7. Cobalt-precorrin 5A => Cobalt-precorrin 5B. Cobalt-precorrin 5A + H2O <=> Cobalt-precorrin 5B + Acetaldehyde (R07772, EC 3.7.1.12). Catalysed by cobalt-precorrin 5A hydrolase: DEW08_00475.
8. Cobalt-precorrin 5B => Cobalt-precorrin 6. Cobalt-precorrin 5B + S-Adenosyl-L-methionine <=> Cobalt-precorrin 6 + S-Adenosyl-L-homocysteine (R07773, EC 2.1.1.195). Catalysed by cobalt-precorrin-5B (C1)-methyltransferase: DEW08_00485.
9. Cobalt-precorrin 6 => Cobalt-dihydro-precorrin 6. Cobalt-precorrin 6 + NADH + H+ <=> Cobalt-dihydro-precorrin 6 + NAD+ (R05812, EC 1.3.1.106). Catalysed by precorrin-6A/cobalt-precorrin-6A reductase: DEW08_00465.
10. Cobalt-dihydro-precorrin 6 => Cobalt-precorrin 7. Cobalt-dihydro-precorrin 6 + S-Adenosyl-L-methionine <=> Cobalt-precorrin 7 + S-Adenosyl-L-homocysteine + CO2 (R07774, EC 2.1.1.196). Catalysed by precorrin-6B C5,15-methyltransferase / cobalt-precorrin-6B C5,C15-methyltransferase: DEW08_00470.
11. Cobalt-precorrin 7 => Cobalt-precorrin 8. Cobalt-precorrin 7 + S-Adenosyl-L-methionine <=> Cobalt-precorrin 8 + S-Adenosyl-L-homocysteine (R07775, EC 2.1.1.289). Catalysed by precorrin-6B C5,15-methyltransferase / cobalt-precorrin-6B C5,C15-methyltransferase: DEW08_00470.
12. Cobalt-precorrin 8 <=> Cobyrinate (R05814, EC 5.4.99.60). Catalysed by precorrin-8X/cobalt-precorrin-8 methylmutase: DEW08_00450.
13. Cobyrinate => Cob(II)yrinate a,c diamide. Reaction R05815. No gene is listed for this step.

Reaction sequence 11 (genes listed for only part of it):
1. Uroporphyrinogen III => Precorrin 2. Reaction R03194 (cobA), as in step 1 of reaction sequence 10.
2. Precorrin 2 => Precorrin 3A. S-Adenosyl-L-methionine + Precorrin 2 <=> S-Adenosyl-L-homocysteine + Precorrin 3A + H+ (R03948, EC 2.1.1.130). Catalysed by precorrin-2/cobalt-factor-2 C20-methyltransferase: DEW08_00455.
3. Precorrin 3A => Precorrin 3B. Precorrin 3A + Oxygen + NADH + H+ <=> Precorrin 3B + NAD+ + H2O (R05217, EC 1.14.13.83). Catalysed by precorrin-3B synthase: cobG (DEW08_00445).
4. Precorrin 3B => Precorrin 4. S-Adenosyl-L-methionine + Precorrin 3B <=> S-Adenosyl-L-homocysteine + Precorrin 4 (R05180, EC 2.1.1.131). Catalysed by precorrin-3B C17-methyltransferase / cobalt-factor III methyltransferase: cobJ.
5. Precorrin 4 => Precorrin 5. S-Adenosyl-L-methionine + Precorrin 4 <=> S-Adenosyl-L-homocysteine + Precorrin 5 (R05181, EC 2.1.1.133). Catalysed by precorrin-4/cobalt-precorrin-4 C11-methyltransferase: cobM.
6. Precorrin 5 => Precorrin 6X. Reaction R05219. No gene is listed for this step.
7. Precorrin 6X => Precorrin 6Y. Precorrin 6Y + NADP+ <=> Precorrin 6X + NADPH + H+ (R05150, EC 1.3.1.54). Catalysed by precorrin-6A/cobalt-precorrin-6A reductase: DEW08_00465.
8. Precorrin 6Y => Precorrin 8X. 2 S-Adenosyl-L-methionine + Precorrin 6Y <=> 2 S-Adenosyl-L-homocysteine + Precorrin 8X + CO2 (R05149, EC 2.1.1.132). Catalysed by precorrin-6B C5,15-methyltransferase / cobalt-precorrin-6B C5,C15-methyltransferase: DEW08_00470.
9. Precorrin 8X <=> Hydrogenobyrinate (R05177, EC 5.4.99.61). Catalysed by precorrin-8X/cobalt-precorrin-8 methylmutase: DEW08_00450.
10. Hydrogenobyrinate => Hydrogenobyrinate a,c diamide. Reaction R05224. No gene is listed for this step.
11. Hydrogenobyrinate a,c diamide => Cob(II)yrinate a,c diamide. Hydrogenobyrinate a,c diamide + Cobalt ion + ATP + H2O <=> Cob(II)yrinate a,c diamide + Orthophosphate + ADP + H+ (R05227, EC 6.6.1.2). Catalysed by cobaltochelatase CobN: DEW08_00440; cobaltochelatase CobS: cobS (DEW08_08645); cobaltochelatase CobT: cobT (DEW08_08635).

Reaction sequence 12 (genes listed for only part of it):
1. GTP => 2,5-Diamino-6-(5-phospho-D-ribosylamino)pyrimidin-4(3H)-one. GTP + 4 H2O <=> Formate + 2,5-Diamino-6-(5-phospho-D-ribosylamino)pyrimidin-4(3H)-one + 2 Orthophosphate (R00425, EC 3.5.4.25). Catalysed by GTP cyclohydrolase II: ribA (DEW08_07195); 3,4-dihydroxy 2-butanone 4-phosphate synthase / GTP cyclohydrolase II: ribB (DEW08_12015).
2. 2,5-Diamino-6-(5-phospho-D-ribosylamino)pyrimidin-4(3H)-one => 5-Amino-6-(5'-phosphoribosylamino)uracil. 2,5-Diamino-6-(5-phospho-D-ribosylamino)pyrimidin-4(3H)-one + H2O <=> 5-Amino-6-(5'-phosphoribosylamino)uracil + Ammonia (R03459, EC 3.5.4.26). Catalysed by diaminohydroxyphosphoribosylaminopyrimidine deaminase / 5-amino-6-(5-phosphoribosylamino)uracil reductase: ribD (DEW08_24255).
3. 5-Amino-6-(5'-phosphoribosylamino)uracil => 5-Amino-6-(5'-phospho-D-ribitylamino)uracil. 5-Amino-6-(5'-phospho-D-ribitylamino)uracil + NADP+ <=> 5-Amino-6-(5'-phosphoribosylamino)uracil + NADPH + H+ (R03458, EC 1.1.1.193). Catalysed by diaminohydroxyphosphoribosylaminopyrimidine deaminase / 5-amino-6-(5-phosphoribosylamino)uracil reductase: ribD.
4. 5-Amino-6-(5'-phospho-D-ribitylamino)uracil => 5-Amino-6-(1-D-ribitylamino)uracil. Reaction R07280. No gene is listed for this step.
5. New starting compound: D-Ribulose 5-phosphate => L-3,4-Dihydroxybutan-2-one 4-phosphate. D-Ribulose 5-phosphate <=> L-3,4-Dihydroxybutan-2-one 4-phosphate + Formate (R07281, EC 4.1.99.12). Catalysed by 3,4-dihydroxy 2-butanone 4-phosphate synthase: ribB (DEW08_10830); 3,4-dihydroxy 2-butanone 4-phosphate synthase / GTP cyclohydrolase II: ribB.
6. 5-Amino-6-(1-D-ribitylamino)uracil + L-3,4-Dihydroxybutan-2-one 4-phosphate => 6,7-Dimethyl-8-(D-ribityl)lumazine. 5-Amino-6-(1-D-ribitylamino)uracil + L-3,4-Dihydroxybutan-2-one 4-phosphate <=> 6,7-Dimethyl-8-(D-ribityl)lumazine + 2 H2O + Orthophosphate (R04457, EC 2.5.1.78). Catalysed by 6,7-dimethyl-8-ribityllumazine synthase: DEW08_12020, DEW08_20430.
7. 6,7-Dimethyl-8-(D-ribityl)lumazine => Riboflavin. 2 6,7-Dimethyl-8-(D-ribityl)lumazine <=> Riboflavin + 5-Amino-6-(1-D-ribitylamino)uracil (R00066, EC 2.5.1.9). Catalysed by riboflavin synthase: DEW08_12010.
8. Riboflavin => FMN. ATP + Riboflavin <=> ADP + FMN (R00549, EC 2.7.1.26). Catalysed by riboflavin kinase / FMN adenylyltransferase: DEW08_09535.
9. FMN => FAD. ATP + FMN <=> Diphosphate + FAD (R00161, EC 2.7.7.2). Catalysed by riboflavin kinase / FMN adenylyltransferase: DEW08_09535.

Reaction sequence 13 (genes listed for only part of it):
1. Malonyl-[acyl-carrier protein] => Malonyl-[acp] methyl ester. Reaction R09543. No gene is listed for this step.

This pathway is Biosynthesis of cofactors - Azospirillum thermophilum.
KEGG pathway azz01240
Class: Pathway map
